Histidine metabolism in an organism or community that the file does not name
Subsystem of SRR9220227.asm1 (Gibbons-Lab/2021_microbiome_course_data), a genome-scale metabolic model of an organism or community that the file does not name. It holds 13 reactions and 16 genes.
The model file names no subsystems; reactions are grouped by the subsystem or pathway that their identifiers have in BiGG, VMH, KEGG or MetaCyc, so a group may be only a fragment of its pathway.

- ATP + Alpha-D-Ribose 5-phosphate <=> AMP + H+ + 5-Phospho-alpha-D-ribose 1-diphosphate in the cytosol. Phosphoribosylpyrophosphate synthetase (EC 2.7.6.1), encoded by k141_42_108 or k141_824_43. MetaNetX MNXR103215.
- ATP + 5-Phospho-alpha-D-ribose 1-diphosphate => Diphosphate + 1-(5-Phosphoribosyl)-ATP in the cytosol. ATP phosphoribosyltransferase (EC 2.4.2.17), encoded by k141_549_30. Rhea 18473, 18474; KEGG R01071; MetaNetX MNXR96132.
- H2O + 1-(5-Phosphoribosyl)-ATP => H+ + Diphosphate + 1-(5-Phosphoribosyl)-AMP in the cytosol. Phosphoribosyl-ATP pyrophosphatase (EC 3.6.1.31), encoded by k141_244_41 or k141_549_31 or k141_549_37 or k141_575_4. Rhea 22828, 22829; KEGG R04035; MetaNetX MNXR103155.
- H2O + 1-(5-Phosphoribosyl)-AMP => 1-(5-Phosphoribosyl)-5-[(5-phosphoribosylamino)methylideneamino]imidazole-4-carboxamide in the cytosol. Phosphoribosyl-AMP cyclohydrolase (EC 3.5.4.19), encoded by k141_549_31 or k141_549_37. Rhea 20049, 20050; KEGG R04037; MetaNetX MNXR103154.
- 1-(5-Phosphoribosyl)-5-[(5-phosphoribosylamino)methylideneamino]imidazole-4-carboxamide <=> 5-[(5-phospho-1-deoxyribulos-1-ylamino)methylideneamino]-1-(5-phosphoribosyl)imidazole-4-carboxamide in the cytosol. 1-(5-phosphoribosyl)-5-[(5-phosphoribosylamino)methylideneamino)imidazole-4-carboxamide isomerase (EC 5.3.1.16), encoded by k141_549_35. Rhea 15469, 15470; KEGG R04640; MetaNetX MNXR103169.
- L-Glutamine + 5-[(5-phospho-1-deoxyribulos-1-ylamino)methylideneamino]-1-(5-phosphoribosyl)imidazole-4-carboxamide => 5-Amino-1-(5-Phospho-D-ribosyl)imidazole-4-carboxamide + D-erythro-1-(Imidazol-4-yl)glycerol 3-phosphate + L-Glutamate + H+ in the cytosol. Imidazole-glycerol-3-phosphate synthase (EC 2.4.2.-, 4.1.3.-), encoded by k141_549_34 or k141_549_36 or (k141_549_34 and k141_549_36). Rhea 24793, 24794; KEGG R04558; MetaNetX MNXR100811.
- D-erythro-1-(Imidazol-4-yl)glycerol 3-phosphate => H2O + 3-(Imidazol-4-yl)-2-oxopropyl phosphate in the cytosol. Imidazoleglycerol-phosphate dehydratase (EC 4.2.1.19), encoded by k141_549_33. Rhea 11040, 11041; KEGG R03457; MetaNetX MNXR100813.
- L-Glutamate + 3-(Imidazol-4-yl)-2-oxopropyl phosphate => 2-Oxoglutarate + L-Histidinol phosphate in the cytosol. Histidinol-phosphate transaminase (EC 2.6.1.9), encoded by k141_456_3 or k141_53_106 or k141_549_32 or k141_798_7. Rhea 23744, 23745; KEGG R03243; MetaNetX MNXR95852.
- H2O + L-Histidinol phosphate => L-Histidinol + Phosphate in the cytosol. Histidinol-phosphatase (EC 3.1.3.15), encoded by k141_274_55 or k141_549_33. Rhea 14465, 14466; KEGG R03013; MetaNetX MNXR100642.
- H2O + L-Histidinol + 2 NAD+ => 3 H+ + L-Histidine + 2 NADH in the cytosol. Histidinol dehydrogenase, cytosol (EC 1.1.1.23), encoded by k141_549_31. Rhea 20641, 20642; KEGG R01158; MetaNetX MNXR100587.
- H2O + L-Histidinol + 2 NAD+ => 3 H+ + L-Histidine + 2 NADH in the cytosol. Histidinol dehydrogenase (EC 1.1.1.23), encoded by k141_549_31. Rhea 20641, 20642; KEGG R01158; MetaNetX MNXR100587.
- L-Histidinol + NAD+ <=> H+ + L-histidinal + NADH in the cytosol. Histidinol dehydrogenase step (Histidinal forming), encoded by k141_549_31.
- H2O + L-histidinal + NAD+ => 2 H+ + L-Histidine + NADH in the cytosol. Histidinol dehydrogenase (histidine forming), encoded by k141_549_31.

Genes: k141_549_30, k141_549_31, k141_274_55, k141_549_33, k141_456_3, k141_53_106, k141_549_32, k141_798_7, k141_549_34, k141_549_36, k141_549_37, k141_244_41, k141_575_4, k141_549_35, k141_42_108, k141_824_43